A KEGG organism pathway
Organism: Gemella sp. ND 6198 (Prokaryotes > Bacteria > Bacilli > Gemella)
The steps and any description are KEGG's general ones. This genome's genes are matched to them by orthology.
Only part of this genome's gene assignments is listed here.

## Reactions
Acetyl-CoA => Acetoacetyl-CoA. 2 Acetyl-CoA <=> CoA + Acetoacetyl-CoA (R00238, EC 2.3.1.9). Catalysed by acetyl-CoA C-acetyltransferase: CG018_01930.
Glycine => L-Serine. 5,10-Methylenetetrahydrofolate + Glycine + H2O <=> Tetrahydrofolate + L-Serine (R00945, EC 2.1.2.1). Catalysed by glycine hydroxymethyltransferase: glyA (CG018_05460).
Glycine => Ammonia. Glycine + Tetrahydrofolate + NAD+ <=> 5,10-Methylenetetrahydrofolate + Ammonia + CO2 + NADH + H+ (R01221, EC 1.4.1.27). Catalysed by dihydrolipoyl dehydrogenase: lpdA (CG018_01235), lpdA (CG018_06935).
Glycolaldehyde <=> Glycolate. Glycolaldehyde + NAD+ + H2O <=> Glycolate + NADH + H+ (R01333, EC 1.2.1.21). Catalysed by lactaldehyde dehydrogenase / glycolaldehyde dehydrogenase: CG018_03550.
L-Glutamate => L-Glutamine. ATP + L-Glutamate + Ammonia <=> ADP + Orthophosphate + L-Glutamine (R00253, EC 6.3.1.2). Catalysed by glutamine synthetase: glnA (CG018_07970).
D-Glycerate => 2-Phospho-D-glycerate. D-Glycerate + ATP <=> 2-Phospho-D-glycerate + ADP (R08572, EC 2.7.1.165). Catalysed by glycerate 2-kinase: CG018_07275.

This pathway is Glyoxylate and dicarboxylate metabolism - Gemella sp. ND 6198.
KEGG pathway geq00630
Class: Metabolism > Carbohydrate metabolism
